One subsystem of EMBL GEMs Oxalobacter formigenes HOxBLS, a genome-scale metabolic model of Oxalobacter formigenes HOxBLS: 113 reactions and 91 genes.
The model file names no subsystems; reactions are grouped by the subsystem or pathway that their identifiers have in BiGG, VMH, KEGG or MetaCyc, so a group may be only a fragment of its pathway.

- Chorismate + L-Glutamine -> 4-amino-4-deoxychorismate + L-Glutamate in the cytosol. 4-amino-4-deoxychorismate synthase (EC 2.6.1.85), encoded by WP_005878758.1 and WP_020994663.1.
- 4-amino-4-deoxychorismate -> 4-Aminobenzoate + H+ + Pyruvate in the cytosol. 4-aminobenzoate synthase (EC 4.1.3.38), encoded by WP_005876534.1.
- 4-Aminobenzoate + 6-hydroxymethyl-dihydropterin pyrophosphate -> Dihydropteroate + Diphosphate in the cytosol. Dihydropteroate synthase (EC 2.5.1.15), encoded by WP_005875977.1.
- ATP + Dihydropteroate + L-Glutamate -> ADP + 7,8-Dihydrofolate + H+ + Phosphate in the cytosol. Dihydrofolate synthase (EC 6.3.2.17), encoded by WP_020994847.1.
- 7,8-Dihydrofolate + H+ + NADPH <-> NADP+ + 5,6,7,8-Tetrahydrofolate in the cytosol. Dihydrofolate reductase (EC 1.5.1.3), encoded by WP_005875502.1.
- Glyceraldehyde 3-phosphate + H+ + Pyruvate -> CO2 + 1-deoxy-D-xylulose 5-phosphate in the cytosol. 1-deoxy-D-xylulose 5-phosphate synthase (EC 2.2.1.7), encoded by WP_005878475.1.
- 1-deoxy-D-xylulose 5-phosphate + H+ + NADPH -> 2-C-methyl-D-erythritol 4-phosphate + NADP+ in the cytosol. 1-deoxy-D-xylulose reductoisomerase (EC 1.1.1.267), encoded by WP_005875820.1.
- 2-C-methyl-D-erythritol 4-phosphate + CTP + H+ -> 4-(cytidine 5'-diphospho)-2-C-methyl-D-erythritol + Diphosphate in the cytosol. 2-C-methyl-D-erythritol 4-phosphate cytidylyltransferase (EC 2.7.7.60), encoded by WP_005876175.1.
- 4-(cytidine 5'-diphospho)-2-C-methyl-D-erythritol + ATP -> 2-phospho-4-(cytidine 5'-diphospho)-2-C-methyl-D-erythritol + ADP + H+ in the cytosol. 4-(cytidine 5'-diphospho)-2-C-methyl-D-erythritol kinase (EC 2.7.1.148), encoded by WP_005878720.1.
- 2-phospho-4-(cytidine 5'-diphospho)-2-C-methyl-D-erythritol -> 2-C-methyl-D-erythritol 2,4-cyclodiphosphate + CMP in the cytosol. 2-C-methyl-D-erythritol 2,4-cyclodiphosphate synthase (EC 4.6.1.12), encoded by WP_040720240.1.
- 2-C-methyl-D-erythritol 2,4-cyclodiphosphate + NADH -> 1-hydroxy-2-methyl-2-(E)-butenyl 4-diphosphate + H2O + NAD+ in the cytosol. 2C-methyl-D-erythritol 2,4 cyclodiphosphate dehydratase, encoded by WP_005875675.1.
- H+ + 1-hydroxy-2-methyl-2-(E)-butenyl 4-diphosphate + NADH -> Dimethylallyl diphosphate + H2O + NAD+ in the cytosol. 1-hydroxy-2-methyl-2-(E)-butenyl 4-diphosphate reductase (dmpp) (EC 1.17.1.2), encoded by WP_005875756.1 or WP_020994710.1.
- Dimethylallyl diphosphate + Isopentenyl diphosphate -> Geranyl diphosphate + Diphosphate in the cytosol. Dimethylallyltranstransferase (EC 2.5.1.1), encoded by WP_005878477.1.
- Geranyl diphosphate + Isopentenyl diphosphate -> Farnesyl diphosphate + Diphosphate in the cytosol. Geranyltranstransferase (EC 2.5.1.10), encoded by WP_005876565.1 or WP_005878477.1.
- Farnesyl diphosphate + 5 Isopentenyl diphosphate -> All-trans-Octaprenyl diphosphate + 5 Diphosphate in the cytosol. Octaprenyl pyrophosphate synthase (EC 2.5.1.90), encoded by WP_081695677.1.
- 1,4-Dihydroxy-2-naphthoate + All-trans-Octaprenyl diphosphate -> 2-Demethylmenaquinone 8 + CO2 + H+ + Diphosphate in the cytosol. 1,4-dihydroxy-2-naphthoate octaprenyltransferase, no gene assigned.
- 2-Demethylmenaquinone 8 + S-Adenosyl-L-methionine -> S-Adenosyl-L-homocysteine + H+ + Menaquinone 8 in the cytosol. S-adenosylmethione:2-demethylmenaquinone methyltransferase, encoded by WP_005878732.1.
- L-Aspartate + Menaquinone 8 -> H+ + Iminoaspartate + Menaquinol 8 in the cytosol. L-aspartate oxidase, encoded by WP_005876529.1.
- Dihydroxyacetone phosphate + Iminoaspartate -> 2 H2O + Phosphate + Quinolinate in the cytosol. Quinolinate synthase (EC 2.5.1.72), encoded by WP_020995252.1.
- 2 H+ + 5-Phospho-alpha-D-ribose 1-diphosphate + Quinolinate -> CO2 + Nicotinate D-ribonucleotide + Diphosphate in the cytosol. Nicotinate-nucleotide diphosphorylase (carboxylating) (EC 2.4.2.19), encoded by WP_005876200.1.
- 4-Hydroxybenzoate + All-trans-Octaprenyl diphosphate -> 3-Octaprenyl-4-hydroxybenzoate + Diphosphate in the cytosol. Hydroxybenzoate octaprenyltransferase (EC 2.5.1.39), encoded by WP_005878558.1.
- 3-Octaprenyl-4-hydroxybenzoate + H+ -> 2-Octaprenylphenol + CO2 in the cytosol. Octaprenyl-hydroxybenzoate decarboxylase (EC 4.1.1.98), encoded by WP_005878042.1 or WP_020994730.1 or (WP_005878042.1 and WP_020994730.1).
- 2-Octaprenylphenol + 0.5 O2 -> 2-Octaprenyl-6-hydroxyphenol in the cytosol. 2-Octaprenylphenol hydroxylase, encoded by WP_005878734.1.
- Farnesyl diphosphate + 8 Isopentenyl diphosphate -> 8 Diphosphate + Undecaprenyl diphosphate in the cytosol. Undecaprenyl diphosphate synthase (EC 2.5.1, 2.5.1.31, 2.5.1.), encoded by WP_005875818.1.
- H+ + 1-hydroxy-2-methyl-2-(E)-butenyl 4-diphosphate + NADH -> H2O + Isopentenyl diphosphate + NAD+ in the cytosol. 1-hydroxy-2-methyl-2-(E)-butenyl 4-diphosphate reductase (ipdp) (EC 1.17.1.2), encoded by WP_005875756.1 or WP_020994710.1.
- 1-deoxy-D-xylulose 5-phosphate + NAD+ + O-Phospho-4-hydroxy-L-threonine -> CO2 + H+ + 2 H2O + NADH + Pyridoxine 5'-phosphate + Phosphate in the cytosol. Pyridoxine 5'-phosphate synthase, encoded by WP_005877652.1 and WP_005877981.1.
- O2 + Pyridoxine 5'-phosphate -> Hydrogen peroxide + Pyridoxal 5'-phosphate in the cytosol. Pyridoxine 5'-phosphate oxidase (EC 1.4.3.5), no gene assigned.
- D-Alanine + Pyridoxal 5'-phosphate -> Pyridoxamine 5'-phosphate + Pyruvate in the cytosol. D-alanine transaminase, encoded by WP_005878376.1.
- H2O + O2 + Pyridoxamine 5'-phosphate -> Hydrogen peroxide + Ammonium + Pyridoxal 5'-phosphate in the cytosol. Pyridoxamine 5'-phosphate oxidase (EC 1.4.3.5), no gene assigned.
- L-Alanine + Pyridoxal 5'-phosphate -> Pyridoxamine 5'-phosphate + Pyruvate in the cytosol. Alanine transaminase, encoded by WP_005878376.1.
- ATP + L-Cysteine + 1-deoxy-D-xylulose 5-phosphate + L-Tyrosine -> 4-Methyl-5-(2-phosphoethyl)-thiazole + L-Alanine + AMP + CO2 + H+ + H2O + Diphosphate + 4-Hydroxy-benzyl alcohol in the cytosol. Thiazole phosphate synthesis, encoded by WP_005877993.1.
- 2-Methyl-4-amino-5-hydroxymethylpyrimidine diphosphate + 4-Methyl-5-(2-phosphoethyl)-thiazole + H+ -> Diphosphate + Thiamin monophosphate in the cytosol. Thiamine-phosphate diphosphorylase (EC 2.5.1.3), encoded by WP_005878149.1.
- ATP + Thiamin monophosphate -> ADP + Thiamine diphosphate in the cytosol. Thiamine-phosphate kinase (EC 2.7.4.16), encoded by WP_005877993.1.
- H2O + Thiamine diphosphate -> H+ + Phosphate + Thiamin monophosphate in the cytosol. Thiamin pyrophosphatase (EC 3.6.1.15), encoded by WP_005877975.1.
- 2 H2O + Thiamine diphosphate -> H+ + 2 Phosphate + Thiamin in the cytosol. Acidphosphatase (EC 3.1.3.2), no gene assigned.
- ATP + Dehydroglycine + 1-deoxy-D-xylulose 5-phosphate + H+ + IscS with bound sulfur + NADPH -> 4-Methyl-5-(2-phosphoethyl)-thiazole + AMP + CO2 + 2 H2O + IscS sulfur acceptor protein + NADP+ + Diphosphate in the cytosol. Thiazole phosphate synthesis, no gene assigned.
- L-Cysteine + IscS sulfur acceptor protein -> L-Alanine + IscS with bound sulfur in the cytosol. ISC Cysteine desulfuration, encoded by WP_005878913.1.
- [2Fe-1S] desulfurated iron-sulfur cluster + IscS with bound sulfur + IscU scaffold protein -> 4 H+ + IscS sulfur acceptor protein + IscU with bound [2Fe-2S] cluster in the cytosol. ISC [2Fe-2S] regeneration, encoded by WP_005878912.1 and WP_005878913.1.
- FADH2 + 2 Fe2+ + 2 IscS with bound sulfur + IscU with bound [2Fe-2S] cluster -> FAD + 6 H+ + 2 IscS sulfur acceptor protein + IscU with two bound [2Fe-2S] clusters in the cytosol. ISC [2Fe-2S] Synthesis II, no gene assigned.
- FADH2 + 2 H+ + IscU with two bound [2Fe-2S] clusters -> FAD + IscU with bound [4Fe-4S] cluster in the cytosol. ISC [4Fe-4S] Reduction, encoded by WP_005878912.1.
- 4 H+ + IscU with bound [4Fe-4S] cluster -> [4Fe-4S] iron-sulfur cluster + IscU scaffold protein in the cytosol. ISC [4Fe-4S] Transfer, encoded by WP_005878911.1 and WP_005878912.1.
- [4Fe-4S] iron-sulfur cluster + 2 S-Adenosyl-L-methionine + H+ + NAD+ + Octanoate (protein bound) -> [2Fe-2S] iron-sulfur cluster + 2 5'-Deoxyadenosine + 2 Fe2+ + Lipoate (protein bound) + 2 L-Methionine + NADH in the cytosol. Lipoate synthase, encoded by WP_040719249.1.
- [2Fe-2S] iron-sulfur cluster + S-Adenosyl-L-methionine + Dethiobiotin -> [2Fe-1S] desulfurated iron-sulfur cluster + Biotin + 5'-Deoxyadenosine + H+ + L-Methionine in the cytosol. Biotin synthase, encoded by WP_005878131.1.
- Dethiobiotin + 2 Sulfur <-> Biotin + Hydrogen sulfide in the cytosol. Biotin synthase (EC 2.8.1.6), no gene assigned.
- 5'-Deoxyadenosine + H2O -> 5'-deoxyribose + Adenine in the cytosol. 5'-deoxyadenosine nuclosidase, no gene assigned.
- 4 H+ + IscU with bound [2Fe-2S] cluster -> [2Fe-2S] iron-sulfur cluster + IscU scaffold protein in the cytosol. ISC [2Fe-2S] Transfer, encoded by WP_005878911.1 and WP_005878912.1.
- IscS with bound sulfur + MoaD Protein with bound AMP + NADH -> AMP + IscS sulfur acceptor protein + MoaD Protein with thiocarboxylate + NAD+ in the cytosol. MoaD sulfuration (nadh, assumed), encoded by WP_005876187.1 and WP_005878913.1.
- Cyclic pyranopterin monophosphate + Cu2+ + 2 MoaD Protein with thiocarboxylate -> 5 H+ + 2 MoaD Protein with carboxylate + Molybdopterin in the cytosol. Molybdopterin synthase, encoded by WP_005876187.1 and WP_005876201.1.
- ATP + H+ + MoaD Protein with carboxylate -> MoaD Protein with bound AMP + Diphosphate in the cytosol. Molybdopterin synthase sulfurylase, encoded by WP_005875910.1 or WP_005878229.1.
- ATP + H+ + Molybdopterin -> Adenylated molybdopterin + Diphosphate in the cytosol. Molybdopterin adenylyltransferase (EC 2.7.7.75), encoded by WP_020994752.1.
- Molybdenum cofactor + Adenylated molybdopterin -> AMP + Bis-molybdenum cofactor + Cu2+ in the cytosol. Bis-molybdenum cofactor synthase, encoded by WP_005876490.1.
- Bis-molybdenum cofactor + GTP + H+ -> Bis-molybdopterin mono-guanine dinucleotide + Diphosphate in the cytosol. Bis-molybdopterin guanine dinucleotide synthase (single GDP), encoded by WP_005876488.1 or WP_005878956.1 or (WP_005876488.1 and WP_005878941.1).
- Bis-molybdopterin mono-guanine dinucleotide + GTP + H+ -> Bis-molybdopterin guanine dinucleotide + Diphosphate in the cytosol. Bis-molybdopterin guanine dinucleotide synthase, encoded by WP_005876488.1 or WP_005878956.1 or (WP_005876488.1 and WP_005878941.1).
- 2 H+ + Molybdate + Adenylated molybdopterin -> AMP + Cu2+ + H2O + Molybdenum cofactor in the cytosol. Molybdenum cofactor synthase, encoded by WP_005876490.1.
- ATP + L-Cysteine + L-Glutamate -> ADP + Gamma-L-Glutamyl-L-cysteine + H+ + Phosphate in the cytosol. Gamma-glutamylcysteine synthetase (EC 6.3.2.2), no gene assigned.
- ATP + Gamma-L-Glutamyl-L-cysteine + Glycine -> ADP + Reduced glutathione + H+ + Phosphate in the cytosol. Glutathione synthetase (EC 6.3.2.3), encoded by WP_005878246.1.
- Oxidized glutathione + H+ + NADPH <-> 2 Reduced glutathione + NADP+ in the cytosol. Glutathione oxidoreductase (EC 1.8.1.7), encoded by WP_005877353.1.
- L-Glutamate + 2-Oxo-3-hydroxy-4-phosphobutanoate <-> 2-Oxoglutarate + O-Phospho-4-hydroxy-L-threonine in the cytosol. O-Phospho-4-hydroxy-L-threonine:2-oxoglutarate aminotransferase (EC 2.6.1.52), encoded by WP_040719355.1.
- 2-Demethylmenaquinol 8 + S-Adenosyl-L-methionine -> S-Adenosyl-L-homocysteine + H+ + Menaquinol 8 in the cytosol. S-adenosylmethione:2-demthylmenaquinole methyltransferase (menaquinone 8) (EC 2.1.1.163), encoded by WP_005878732.1.
- 5-amino-1-(5-phospho-D-ribosyl)imidazole + H2O -> 4-Amino-2-methyl-5-phosphomethylpyrimidine + 2 Formate + 4 H+ in the cytosol. 4-amino-2-methyl-5-phosphomethylpyrimidine synthetase, encoded by WP_005878158.1.
- 4-Amino-2-methyl-5-phosphomethylpyrimidine + ATP -> 2-Methyl-4-amino-5-hydroxymethylpyrimidine diphosphate + ADP in the cytosol. Phosphomethylpyrimidine kinase (EC 2.7.4.7), encoded by WP_005878149.1 or WP_005878151.1 or WP_020995173.1.
- 2-Methyl-4-amino-5-hydroxymethylpyrimidine diphosphate + H2O -> 4-Amino-2-methyl-5-phosphomethylpyrimidine + H+ + Phosphate in the cytosol. 2-Methyl-4-amino-5-hydroxymethylpyrimidine diphosphatase, encoded by WP_005877975.1.
- 5-amino-1-(5-phospho-D-ribosyl)imidazole + H2O + NAD+ -> 4-Amino-2-methyl-5-phosphomethylpyrimidine + 2 Formate + 3 H+ + NADH in the cytosol. 4-amino-2-methyl-5-phosphomethylpyrimidine synthetase, encoded by WP_005878158.1.
- L-Aspartate + H+ -> Beta-Alanine + CO2 in the cytosol. Aspartate 1-decarboxylase (EC 4.1.1.15), encoded by WP_020994726.1.
- Beta-Alanine + ATP + (R)-Pantoate -> AMP + H+ + (R)-Pantothenate + Diphosphate in the cytosol. Pantothenate synthase (EC 6.3.2.1), encoded by WP_005877542.1.
- ATP + (R)-Pantothenate -> D-4'-Phosphopantothenate + ADP + H+ in the cytosol. Pantothenate kinase (EC 2.7.1.33), encoded by WP_005878518.1.
- D-4'-Phosphopantothenate + CTP + L-Cysteine -> N-((R)-4-Phosphopantothenoyl)-L-cysteine + CMP + H+ + Diphosphate in the cytosol. Phosphopantothenate-cysteine ligase (EC 6.3.2.5), encoded by WP_005878930.1.
- N-((R)-4-Phosphopantothenoyl)-L-cysteine + H+ -> CO2 + Pantetheine 4'-phosphate in the cytosol. Phosphopantothenoylcysteine decarboxylase (EC 4.1.1.36), encoded by WP_005878930.1.
- ATP + H+ + Pantetheine 4'-phosphate -> Dephospho-CoA + Diphosphate in the cytosol. Pantetheine-phosphate adenylyltransferase (EC 2.7.7.3), encoded by WP_005878865.1.
- ATP + Dephospho-CoA -> ADP + CoA + H+ in the cytosol. Dephospho-CoA kinase (EC 2.7.1.24), encoded by WP_005878426.1.
- L-Aspartate + Ubiquinone-8 -> H+ + Iminoaspartate + Ubiquinol-8 in the cytosol. L-aspartate oxidase, encoded by WP_005876529.1.
- L-Aspartate + Fumarate -> H+ + Iminoaspartate + Succinate in the cytosol. L-aspartate oxidase (EC 1.5.99), encoded by WP_005876529.1.
- L-Aspartate + O2 -> H+ + Hydrogen peroxide + Iminoaspartate in the cytosol. L-aspartate oxidase (EC 1.4.3.16), encoded by WP_005876529.1.
- L-Cysteine + Dethiobiotin -> L-Alanine + Biotin + 2 H+ in the cytosol. Biotin synthase (ala-L producing), encoded by WP_005878131.1.
- S-Adenosyl-L-methionine + Dethiobiotin + Sulfur -> Biotin + 5'-Deoxyadenosine + H+ + L-Methionine in the cytosol. Biotin synthase (EC 2.8.1.6), encoded by WP_005878131.1.
- Chorismate -> 4-Hydroxybenzoate + Pyruvate in the cytosol. Chorismate pyruvate lyase (EC 4.1.3.40), no gene assigned.
- GTP + H2O -> Cyclic pyranopterin monophosphate + Diphosphate in the cytosol. Cyclic pyranopterin monophosphate synthase (EC 4.1.99.18), encoded by WP_005877525.1 and WP_020995186.1.
- D-Ribulose 5-phosphate -> 3,4-dihydroxy-2-butanone 4-phosphate + Formate + H+ in the cytosol. 3,4-Dihydroxy-2-butanone-4-phosphate synthase (EC 4.1.99.12), encoded by WP_005878303.1 or WP_020995133.1.
- 4-(1-D-Ribitylamino)-5-aminouracil + 3,4-dihydroxy-2-butanone 4-phosphate -> 6,7-Dimethyl-8-(1-D-ribityl)lumazine + 2 H2O + Phosphate in the cytosol. Riboflavin synthase (EC 2.5.1.78), encoded by WP_005878305.1.
- 2 6,7-Dimethyl-8-(1-D-ribityl)lumazine -> 4-(1-D-Ribitylamino)-5-aminouracil + Riboflavin in the cytosol. Riboflavin synthase (EC 2.5.1.9), encoded by WP_005878305.1 or WP_005878372.1.
- H+ + NADPH + Riboflavin -> NADP+ + Reduced riboflavin in the cytosol. Flavin reductase (EC 1.5.1.41), encoded by WP_005878711.1.
- H+ + NADH + Riboflavin -> NAD+ + Reduced riboflavin in the cytosol. Flavin reductase (NAD) (EC 1.5.1.41), encoded by WP_005878711.1.
- ATP + Riboflavin -> ADP + FMN + H+ in the cytosol. Riboflavin kinase (EC 2.7.1.26), encoded by WP_005878937.1.
- ATP + FMN + H+ -> FAD + Diphosphate in the cytosol. FMN adenylyltransferase (EC 2.7.7.2), encoded by WP_005878937.1.
- FMN + H+ + NADH -> Reduced FMN + NAD+ in the cytosol. FMN reductase (EC 1.5.1.42), encoded by WP_005876163.1.
- H+ + O-Succinylbenzoyl-CoA -> 1,4-dihydroxy-2-napthoyl-CoA + H2O in the cytosol. 1,4-dihydroxy-2-napthoyl-CoA synthase, no gene assigned.
- 1,4-dihydroxy-2-napthoyl-CoA + H2O -> CoA + 1,4-Dihydroxy-2-naphthoate + H+ in the cytosol. 1,4-dihydroxy-2-napthoyl-CoA thioesterase, encoded by WP_005877566.1.
- D-Erythrose 4-phosphate + H2O + NAD+ <-> 4-Phospho-D-erythronate + 2 H+ + NADH in the cytosol. Erythrose 4-phosphate dehydrogenase (EC 1.2.1.72), encoded by WP_005878710.1.
- 4-Phospho-D-erythronate + NAD+ <-> H+ + NADH + 2-Oxo-3-hydroxy-4-phosphobutanoate in the cytosol. Erythronate 4-phosphate (4per) dehydrogenase (EC 1.1.1.290), no gene assigned.
- ATP + GDP -> AMP + H+ + Guanosine 3',5'-bis(diphosphate) in the cytosol. GDP diphosphokinase (EC 2.7.6.5), encoded by WP_020994815.1.
- H2O + Guanosine 3',5'-bis(diphosphate) -> GDP + Diphosphate in the cytosol. Guanosine-3',5'-bis(diphosphate) 3'-diphosphatase (EC 3.1.7.2), encoded by WP_020994815.1.
- GTP + H2O -> 2-Amino-4-hydroxy-6-(erythro-1,2,3-trihydroxypropyl)dihydropteridine triphosphate + Formate + H+ in the cytosol. GTP cyclohydrolase I (EC 3.5.4.16), encoded by WP_005878473.1.
- 2-Amino-4-hydroxy-6-(erythro-1,2,3-trihydroxypropyl)dihydropteridine triphosphate + H2O -> Dihydroneopterin monophosphate + H+ + Diphosphate in the cytosol. Dihydroneopterin triphosphate pyrophosphatase (EC 3.6.1.67), encoded by WP_005876561.1 or WP_005877809.1 or WP_005877854.1 or WP_005878740.1 or WP_005878890.1.
- Dihydroneopterin monophosphate + H2O -> Dihydroneopterin + Phosphate in the cytosol. Dihydroneopterin monophosphate dephosphorylase (EC 3.6.1.-), encoded by WP_005876561.1 or WP_005878890.1.
- Dihydroneopterin <-> 6-hydroxymethyl dihydropterin + Glycolaldehyde in the cytosol. Dihydroneopterin aldolase reversible (EC 4.1.2.25), no gene assigned.
- 6-hydroxymethyl dihydropterin + ATP -> 6-hydroxymethyl-dihydropterin pyrophosphate + AMP + H+ in the cytosol. 6-hydroxymethyl-dihydropterin pyrophosphokinase (EC 2.7.6.3), encoded by WP_005877935.1.
- GTP + 3 H2O -> 2,5-Diamino-6-(ribosylamino)-4-(3H)-pyrimidinone 5'-phosphate + Formate + 2 H+ + Diphosphate in the cytosol. GTP cyclohydrolase II (25drapp) (EC 3.5.4.25), encoded by WP_005878303.1.
- 2,5-Diamino-6-(ribosylamino)-4-(3H)-pyrimidinone 5'-phosphate + H+ + H2O -> 5-Amino-6-(5'-phosphoribosylamino)uracil + Ammonium in the cytosol. Diaminohydroxyphosphoribosylaminopryrimidine deaminase (25drapp) (EC 3.5.4.26), encoded by WP_005878374.1.
- 5-Amino-6-(5'-phosphoribosylamino)uracil + H+ + NADPH -> 5-Amino-6-(5'-phosphoribitylamino)uracil + NADP+ in the cytosol. 5-amino-6-(5-phosphoribosylamino)uracil reductase (EC 1.1.1.193), encoded by WP_005878374.1.
- 5-Amino-6-(5'-phosphoribitylamino)uracil + H2O -> 4-(1-D-Ribitylamino)-5-aminouracil + Phosphate in the cytosol. Pyrimidine phosphatase (EC 3.1.3.-), no gene assigned.
- ATP + GTP -> AMP + Guanosine 3'-diphosphate 5'-triphosphate + H+ in the cytosol. GTP diphosphokinase (EC 2.7.6.5), encoded by WP_020994806.1.
- Guanosine 3'-diphosphate 5'-triphosphate + H2O -> GTP + Diphosphate in the cytosol. Guanosine 3'-diphosphate 5'-triphosphate 3'-diphosphatase (EC 3.1.7.2), encoded by WP_020994815.1.
- Guanosine 3'-diphosphate 5'-triphosphate + H2O -> H+ + Phosphate + Guanosine 3',5'-bis(diphosphate) in the cytosol. Guanosine-5'-triphosphate,3'-diphosphate diphosphatase (EC 3.6.1.40), encoded by WP_005877768.1.
- 4-Methyl-5-(2-hydroxyethyl)-thiazole + ATP -> 4-Methyl-5-(2-phosphoethyl)-thiazole + ADP + H+ in the cytosol. Hydroxyethylthiazole kinase (EC 2.7.1.50), encoded by WP_005878964.1.
- 4-Amino-5-hydroxymethyl-2-methylpyrimidine + ATP -> 4-Amino-2-methyl-5-phosphomethylpyrimidine + ADP + H+ in the cytosol. Hydroxymethylpyrimidine kinase (ATP) (EC 2.7.1.49), encoded by WP_005878149.1 or WP_005878151.1 or WP_020995173.1.
- H+ + Octanoyl-ACP (n-C8:0ACP) -> Acyl carrier protein + Octanoate (protein bound) in the cytosol. Lipoyl(octanoyl) transferase, encoded by WP_005878526.1.
- 3-Methyl-2-oxobutanoate + H2O + 5,10-Methylenetetrahydrofolate -> 2-Dehydropantoate + 5,6,7,8-Tetrahydrofolate in the cytosol. 3-methyl-2-oxobutanoate hydroxymethyltransferase (EC 2.1.2.11), encoded by WP_005877939.1.
- 2-Dehydropantoate + H+ + NADPH -> NADP+ + (R)-Pantoate in the cytosol. 2-dehydropantoate 2-reductase (EC 1.1.1.169), encoded by WP_005879057.1.
- H2O + NAD+ -> AMP + 2 H+ + NMN in the cytosol. NAD diphosphatase (EC 3.6.1.9), encoded by WP_005875690.1 or WP_005877901.1.
- ATP + H+ + NMN -> NAD+ + Diphosphate in the cytosol. Nicotinamide-nucleotide adenylyltransferase (EC 2.7.7.18), encoded by WP_005875749.1.
- ATP + NAD+ -> ADP + H+ + NADP+ in the cytosol. NAD kinase (EC 2.7.1.23), encoded by WP_005878848.1.
- ATP + Deamino-NAD+ + Ammonium -> AMP + H+ + NAD+ + Diphosphate in the cytosol. NAD synthase (nh3) (EC 6.3.1.5), encoded by WP_005876184.1 or WP_005877974.1.
- S-Adenosyl-L-methionine + NADPH + L-Tyrosine -> P-Cresol + 5'-Deoxyadenosine + Dehydroglycine + H+ + L-Methionine + NADP+ in the cytosol. Tyrosine lyase (EC 4.1.99.19), encoded by WP_005878153.1.

Genes: WP_005877975.1, WP_005876534.1, WP_005878758.1, WP_020994663.1, WP_005878376.1, WP_005878732.1, WP_005878158.1, WP_005878374.1, WP_020994726.1, WP_005876529.1, WP_005876490.1, WP_005876488.1, WP_005878956.1, WP_005878941.1, WP_005878131.1, WP_005878720.1, WP_005877525.1, WP_020995186.1, WP_005878303.1, WP_020995133.1, WP_005875502.1, WP_020994847.1, WP_005877566.1, WP_005875977.1, WP_005878477.1, WP_005875756.1, WP_020994710.1, WP_005876561.1, WP_005878890.1, WP_005877809.1, WP_005877854.1, WP_005878740.1, WP_005878426.1, WP_005879057.1, WP_005875820.1, WP_005878475.1, WP_005878710.1, WP_005878711.1, WP_005878937.1, WP_005876163.1, WP_020994815.1, WP_005876565.1, WP_005877353.1, WP_005878246.1, WP_005878473.1, WP_005877768.1, WP_020994806.1, WP_005878558.1, WP_005878964.1, WP_005878149.1, WP_005878151.1, WP_020995173.1, WP_005877935.1, WP_005878912.1, WP_005878913.1, WP_005878911.1, WP_005878526.1, WP_040719249.1, WP_005875675.1, WP_040720240.1, WP_005876175.1, WP_005876187.1, WP_005877939.1, WP_020994752.1, WP_005876201.1, WP_005875910.1, WP_005878229.1, WP_005875690.1, WP_005877901.1, WP_005878848.1, WP_005876184.1, WP_005877974.1, WP_005875749.1, WP_005876200.1, WP_081695677.1, WP_040719355.1, WP_005878042.1, WP_020994730.1, WP_005878734.1, WP_005877542.1, WP_005877652.1, WP_005877981.1, WP_005878518.1, WP_005878930.1, WP_005878865.1, WP_020995252.1, WP_005878305.1, WP_005878372.1, WP_005877993.1, WP_005878153.1, WP_005875818.1

Subsystem: Cofactor and Prosthetic Group Biosynthesis